Glycolysis / Gluconeogenesis in Lactobacillus iners DSM 13335
Subsystem of 525328.13 (emmamglass/bacterialvaginosis_interactions), a genome-scale metabolic model of Lactobacillus iners DSM 13335. It holds 18 reactions and 22 genes.
The model file names no subsystems; reactions are grouped by the subsystem or pathway that their identifiers have in BiGG, VMH, KEGG or MetaCyc, so a group may be only a fragment of its pathway.
The model names genes by KEGG entries, such as lcr:LCRIS_00190. These are probably homologs, not this organism's own genes.

reaction | equation | compartment | EC | gene rule | PMID
rxn35234_c: 2-Phospho-D-glycerate 2,3-phosphomutase | 3-Phosphoglycerate ⇌ 2-Phospho-D-glycerate | cytosol | 5.4.2.1, 5.4.2.11, 5.4.2.12 | lcr:LCRIS_00190 or sht:KO02_16505 or ljf:FI9785_407 or seqi:A6J79_07920 | -
rxn37953_c: 14-3-2-protein | 2-Phospho-D-glycerate ⇌ H2O + Phosphoenolpyruvate | cytosol | 4.2.1.11 | ljo:LJ_1416 or lga:LGAS_1305 | -
rxn35242_c: ATP:pyruvate 2-O-phosphotransferase | ADP + Phosphoenolpyruvate + H+ ⇌ ATP + Pyruvate | cytosol | 2.7.1.40 | lga:LGAS_0882 | -
rxn34240_c: (S)-Lactate:NAD+ oxidoreductase | L-Lactate + NAD ⇌ Pyruvate + NADH + H+ | cytosol | 1.1.1.27 | ljo:LJ_0274 or lay:LAB52_07655 | -
rxn34185_c: Aldose 1-epimerase | D-Glucose ⇌ beta-D-Glucose | cytosol | 5.1.3.3 | synp:Syn7502_02178 or pola:BXQ17_12180 | -
rxn38257_c: 3-PGK | ATP + 3-Phosphoglycerate ⇌ 1,3-Bisphospho-D-glycerate + ADP | cytosol | 2.7.2.3 | dsd:GD606_04755 or lga:LGAS_1307 | -
rxn38113_c: 3-phosphoglyceraldehyde dehydrogenase | NAD + Phosphate + Glyceraldehyde3-phosphate ⇌ NADH + H+ + 1,3-Bisphospho-D-glycerate | cytosol | 1.2.1.12, 1.2.1.59 | ljo:LJ_0872 | -
rxn15363_c: Protein-N(pai)-phosphohistidine:sugar N(pai)-phosphotransferase | Protein N-pros-phosphohistidine + ALPHA-D-GLUCOSE ⇌ Protein histidine + 6-O-phosphonato-alpha-D-glucopyranose | cytosol | 2.7.1.69 | lpw:LpgJCM5343_15830 | -
rxn06678_c: Protein-N(pai)-phosphohistidine:sugar N(pai)-phosphotransferase | Salicin + Protein N-pros-phosphohistidine ⇌ Salicin-6P + Protein histidine | cytosol | 2.7.1.69 | lpw:LpgJCM5343_15830 | -
rxn06860_c: Protein-N(pai)-phosphohistidine:sugar N(pai)-phosphotransferase | Ursin + Protein N-pros-phosphohistidine ⇌ Arbutin-6P + Protein histidine | cytosol | 2.7.1.69 | lpw:LpgJCM5343_15830 | -
rxn38399_c: RXN-6182 | 6-O-phosphonato-alpha-D-glucopyranose ⇌ 6-O-phosphonato-beta-D-fructofuranose | cytosol | 5.3.1.9 | lpw:LpgJCM5343_12560 | -
rxn38004_c: 6-phosphofructokinase | ATP + 6-O-phosphonato-beta-D-fructofuranose ⇌ 1,6-di-O-phosphonato-beta-D-fructofuranose + ADP + H+ | cytosol | 2.7.1.11 | ljf:FI9785_1130 | -
rxn38097_c: 1,6-Diphosphofructose aldolase | 1,6-di-O-phosphonato-beta-D-fructofuranose ⇌ Glycerone-phosphate + Glyceraldehyde3-phosphate | cytosol | 4.1.2.13 | lga:LGAS_0467 | -
rxn33035_c: Triosephosphate Isomerase | Glyceraldehyde3-phosphate ⇌ Glycerone-phosphate | cytosol | 5.3.1.1 | ljo:LJ_0874 | -
rxn33867_c: Phosphoglucomutase | Glucose-1-phosphate ⇌ D-glucose-6-phosphate | cytosol | 5.4.2.2, 5.4.2.5 | scou:SCORR_v1c07590 or lac:LBA0687 | -
rxn34220_c: Glucose-6-Phosphate Isomerase | D-glucose-6-phosphate ⇌ beta-D-Glucose 6-phosphate | cytosol | 5.1.3.15, 5.3.1.9 | lpw:LpgJCM5343_12560 | -
rxn33486_c: Glucose-6-Phosphate Isomerase | beta-D-Glucose 6-phosphate ⇌ D-fructose-6-phosphate | cytosol | 5.3.1.9 | lpw:LpgJCM5343_12560 | -
rxn38034_c: ALCOHOL-DEHYDROG-RXN | Ethanol + NAD ⇌ NADH + H+ + Acetaldehyde | cytosol | 1.1.1.1, 1.1.1.71 | ljo:LJ_1766 | -

Genes: lcr:LCRIS_00190, sht:KO02_16505, ljf:FI9785_407, seqi:A6J79_07920, ljo:LJ_0274, lay:LAB52_07655, synp:Syn7502_02178, pola:BXQ17_12180, dsd:GD606_04755, lga:LGAS_1307, lpw:LpgJCM5343_15830, ljo:LJ_1416, lga:LGAS_1305, ljo:LJ_0874, lga:LGAS_0882, lpw:LpgJCM5343_12560, scou:SCORR_v1c07590, lac:LBA0687, ljf:FI9785_1130, lga:LGAS_0467, ljo:LJ_0872, ljo:LJ_1766